Vibrionaceae_NWS_MAG_00017_testmultiplegenomes (TheMEMOLab/SalmonMicrobialGenomeAtlas_SMGA), a genome-scale metabolic model of an organism or community that the file does not name: subsystems with one or two reactions
The model file names no subsystems; reactions are grouped by the subsystem or pathway that their identifiers have in BiGG, VMH, KEGG or MetaCyc, so a group may be only a fragment of its pathway.

(aminomethyl)phosphonate degradation
- H2O + Diphosphate => H+ + 2 Phosphate in the cytosol. diphosphate phosphohydrolase (EC 3.6.1.1), encoded by Vibrionaceae_NWS_MAG_00017__testmultiplegenomes.RAST.CDS.3167.

iron reduction and absorption
- H+ + NAD+ + 2 Fe2+ <=> NADH + 2 Iron (Fe3+) in the cytosol. Fe2 plus NAD plus oxidoreductase (EC 1.16.1.7), encoded by unknown gene.

pyruvate fermentation to acetate and lactate I
- Pyruvate + NAD+ + CoA => CO2 + NADH + Acetyl-CoA in the cytosol. pyruvate NAD plus 2 oxidoreductase CoA acetylating (EC 1.2.1.-, 1.2.1.M10, 1.2.4.1), encoded by (Vibrionaceae_NWS_MAG_00017__testmultiplegenomes.RAST.CDS.3003 or Vibrionaceae_NWS_MAG_00017__testmultiplegenomes.RAST.CDS.3004) or Vibrionaceae_NWS_MAG_00017__testmultiplegenomes.RAST.CDS.3001 or Vibrionaceae_NWS_MAG_00017__testmultiplegenomes.RAST.CDS.3002.

pyruvate fermentation to ethanol II
- H+ + Pyruvate => CO2 + Acetaldehyde in the cytosol. pyruvate carboxy lyase acetaldehyde forming (EC 4.1.1.1), encoded by Vibrionaceae_NWS_MAG_00017__testmultiplegenomes.RAST.CDS.1380.

Taurine and hypotaurine metabolism
- Phosphate + Acetyl-CoA <=> CoA + Acetyl phosphate in the cytosol. acetyl CoA phosphate acetyltransferase (EC 2.3.1.8), encoded by Vibrionaceae_NWS_MAG_00017__testmultiplegenomes.RAST.CDS.1534.
- ATP + Acetate <=> ADP + Acetyl phosphate in the cytosol. ATP acetate phosphotransferase (EC 2.7.2.1, 2.7.2.15), encoded by Vibrionaceae_NWS_MAG_00017__testmultiplegenomes.RAST.CDS.1533 or Vibrionaceae_NWS_MAG_00017__testmultiplegenomes.RAST.CDS.649.

superoxide radicals degradation
- Hydrogen peroxide + O2 => 2 H+ + 2 Superoxide anion in the cytosol. superoxide superoxide oxidoreductase (EC 1.15.1.1), encoded by Vibrionaceae_NWS_MAG_00017__testmultiplegenomes.RAST.CDS.2373.

Pentose and glucuronate interconversions
- UTP + D-Glucose 1-phosphate => Diphosphate + UDPglucose in the cytosol. UTP alpha D glucose 1 phosphate uridylyltransferase (EC 2.7.7.9), encoded by Vibrionaceae_NWS_MAG_00017__testmultiplegenomes.RAST.CDS.608 or Vibrionaceae_NWS_MAG_00017__testmultiplegenomes.RAST.CDS.2984.
- H2O + 2 NAD+ + UDPglucose <=> 3 H+ + 2 NADH + UDP-D-glucuronate in the cytosol. UDP glucose NAD plus 6 oxidoreductase (EC 1.1.1.22), encoded by Vibrionaceae_NWS_MAG_00017__testmultiplegenomes.RAST.CDS.977 or Vibrionaceae_NWS_MAG_00017__testmultiplegenomes.RAST.CDS.322.

D-Alanine metabolism
- L-Alanine <=> D-Alanine in the cytosol. alanine racemase (EC 5.1.1.1), encoded by Vibrionaceae_NWS_MAG_00017__testmultiplegenomes.RAST.CDS.2806 or Vibrionaceae_NWS_MAG_00017__testmultiplegenomes.RAST.CDS.2805.
- ATP + 2 D-Alanine => H+ + ADP + Phosphate + D-Alanyl-D-alanine in the cytosol. D alanine D alanine ligase ADP forming (EC 6.3.2.4), encoded by Vibrionaceae_NWS_MAG_00017__testmultiplegenomes.RAST.CDS.2796.

Carbon fixation pathways in prokaryotes
- H+ + FAD + Succinate => Fumarate + FADH2 in the cytosol. Succinate acceptor oxidoreductase (EC 1.3.99.1), encoded by Vibrionaceae_NWS_MAG_00017__testmultiplegenomes.RAST.CDS.1479 or Vibrionaceae_NWS_MAG_00017__testmultiplegenomes.RAST.CDS.1480 or Vibrionaceae_NWS_MAG_00017__testmultiplegenomes.RAST.CDS.1326 or Vibrionaceae_NWS_MAG_00017__testmultiplegenomes.RAST.CDS.1325.
- NADPH + Propenoyl-CoA <=> NADP+ + Propanoyl-CoA in the cytosol. propanoyl CoA NADP plus 2 oxidoreductase (EC 1.3.1.-, 1.3.1.84), encoded by Vibrionaceae_NWS_MAG_00017__testmultiplegenomes.RAST.CDS.2506.

pentose phosphate pathway (oxidative branch) I
- NADP+ + D-Glucose 6-phosphate => H+ + NADPH + 6-phospho-D-glucono-1,5-lactone in the cytosol. D glucose 6 phosphate NADP plus 1 oxidoreductase (EC 1.1.1.363, 1.1.1.49), encoded by Vibrionaceae_NWS_MAG_00017__testmultiplegenomes.RAST.CDS.972.

glycerol degradation V
- Phosphoenolpyruvate + Dihydroxyacetone <=> Pyruvate + Dihydroxyacetone phosphate in the cytosol. Phosphoenolpyruvate glycerone phosphotransferase (EC 2.7.1.121), encoded by Vibrionaceae_NWS_MAG_00017__testmultiplegenomes.RAST.CDS.3190.

Glycerolipid metabolism
- NAD+ + Glycerol <=> H+ + NADH + Dihydroxyacetone in the cytosol. glycerol NAD plus 2 oxidoreductase (EC 1.1.1.6), encoded by Vibrionaceae_NWS_MAG_00017__testmultiplegenomes.RAST.CDS.773.
- NAD+ + Glycerol <=> H+ + NADH + D-Glyceraldehyde in the cytosol. Glycerol NAD plus oxidoreductase (EC 1.1.1.-, 1.1.1.1, 1.1.1.21), encoded by Vibrionaceae_NWS_MAG_00017__testmultiplegenomes.RAST.CDS.2457 or Vibrionaceae_NWS_MAG_00017__testmultiplegenomes.RAST.CDS.2823 or Vibrionaceae_NWS_MAG_00017__testmultiplegenomes.RAST.CDS.1199 or Vibrionaceae_NWS_MAG_00017__testmultiplegenomes.RAST.CDS.2833 or Vibrionaceae_NWS_MAG_00017__testmultiplegenomes.RAST.CDS.2425.

Inositol phosphate metabolism
- H2O + 1D-myo-Inositol 1-phosphate => Phosphate + Myo-Inositol in the cytosol. 1D myo Inositol 1 phosphate phosphohydrolase (EC 3.1.3.25), encoded by Vibrionaceae_NWS_MAG_00017__testmultiplegenomes.RAST.CDS.2718.
- H2O + 1D-myo-Inositol 4-phosphate => Phosphate + Myo-Inositol in the cytosol. 1D myo Inositol 4 phosphate phosphohydrolase (EC 3.1.3.25), encoded by Vibrionaceae_NWS_MAG_00017__testmultiplegenomes.RAST.CDS.2718.

Butanoate metabolism
- ATP + CoA + Acetoacetate => H+ + Diphosphate + AMP + Acetoacetyl-CoA in the cytosol. Acetoacetate CoA ligase AMP forming (EC 6.2.1.16), encoded by Vibrionaceae_NWS_MAG_00017__testmultiplegenomes.RAST.CDS.1790 or Vibrionaceae_NWS_MAG_00017__testmultiplegenomes.RAST.CDS.3222 or Vibrionaceae_NWS_MAG_00017__testmultiplegenomes.RAST.CDS.1011.
- H+ + alac_S => CO2 + actn_R in the cytosol. S 2 Hydroxy 2 methyl 3 oxobutanoate carboxy lyase (EC 4.1.1.5), encoded by Vibrionaceae_NWS_MAG_00017__testmultiplegenomes.RAST.CDS.442.

Synthesis and degradation of ketone bodies
- Hydroxymethylglutaryl CoA <=> Acetyl-CoA + Acetoacetate in the cytosol. S 3 hydroxy 3 methylglutaryl CoA acetoacetate lyase acetyl CoA forming (EC 4.1.3.4), encoded by Vibrionaceae_NWS_MAG_00017__testmultiplegenomes.RAST.CDS.715.

superpathway of (Kdo)2-lipid A biosynthesis
- D-Arabinose 5-phosphate <=> D-Ribulose 5-phosphate in the cytosol. D arabinose 5 phosphate aldose ketose isomerase (EC 5.3.1.13), encoded by Vibrionaceae_NWS_MAG_00017__testmultiplegenomes.RAST.CDS.1306 or Vibrionaceae_NWS_MAG_00017__testmultiplegenomes.RAST.CDS.1094.

sedoheptulose bisphosphate bypass
- ATP + Sedoheptulose 7-phosphate => H+ + ADP + Sedoheptulose 1,7-bisphosphate in the cytosol. ATP Sedoheptulose 7 phosphate 1 phosphotransferase (EC 2.7.1.11), encoded by Vibrionaceae_NWS_MAG_00017__testmultiplegenomes.RAST.CDS.1315.

L-lysine biosynthesis I
- Pyruvate + L-Aspartate 4-semialdehyde => 2 H2O + H+ + 2,3-Dihydrodipicolinate in the cytosol. L Aspartate 4 semialdehyde hydro lyase adding pyruvate and cyclizing (EC 4.2.1.52), encoded by Vibrionaceae_NWS_MAG_00017__testmultiplegenomes.RAST.CDS.1719.

beta-Alanine metabolism
- ATP + pant_R + Beta-Alanine => 2 H+ + Diphosphate + AMP + pnto_R in the cytosol. Pantoate beta alanine ligase AMP forming (EC 6.3.2.1), encoded by Vibrionaceae_NWS_MAG_00017__testmultiplegenomes.RAST.CDS.2613.

2-deoxy-D-glucose 6-phosphate degradation
- H2O + 2 Deoxy D glucose 6 phosphate C6H11O8P => H+ + Phosphate + 2 Deoxy D glucose C6H12O5 in the cytosol. 2 Deoxy D glucose 6 phosphate phosphohydrolase (EC 3.1.3.68), encoded by Vibrionaceae_NWS_MAG_00017__testmultiplegenomes.RAST.CDS.1975.

Aminobenzoate degradation
- H2O + 4-nitrophenyl phosphate(2-) => Phosphate + 4-Nitrophenol in the cytosol. 4 Nitrophenyl phosphate phosphohydrolase (EC 3.1.3.1, 3.1.3.2, 3.1.3.41), encoded by Vibrionaceae_NWS_MAG_00017__testmultiplegenomes.RAST.CDS.2284.

Biosynthesis of siderophore group nonribosomal peptides
- H2O + Isochorismate => Pyruvate + 2,3-Dihydro-2,3-dihydroxybenzoate in the cytosol. Isochorismate pyruvate hydrolase (EC 3.3.2.1), encoded by Vibrionaceae_NWS_MAG_00017__testmultiplegenomes.RAST.CDS.447.

Selenocompound metabolism
- ATP + H2O + Selenide => 2 H+ + Phosphate + AMP + Selenophosphate in the cytosol. ATP selenide water phosphotransferase (EC 2.7.9.3), encoded by Vibrionaceae_NWS_MAG_00017__testmultiplegenomes.RAST.CDS.1822.

Tryptophan metabolism
- 2 Amino 3 carboxymuconate semialdehyde => H2O + Quinolinate in the cytosol. R04293, encoded by unknown gene.

rubber biosynthesis
- Isopentenyl diphosphate + Farnesyl diphosphate => H+ + Diphosphate + Trans,trans,cis-Geranylgeranyl diphosphate in the cytosol. Farnesyl diphosphate Isopentenyl diphosphate farnesyl cistransferase (EC 2.5.1.-), encoded by Vibrionaceae_NWS_MAG_00017__testmultiplegenomes.RAST.CDS.2114.

adenosylcobalamin biosynthesis II (aerobic)
- S-Adenosyl-L-methionine + Uroporphyrinogen III <=> H+ + S-Adenosyl-L-homocysteine + pre1 in the cytosol. S adenosyl L methionine uroporphyrinogen III C methyltransferase (EC 2.1.1.107), encoded by Vibrionaceae_NWS_MAG_00017__testmultiplegenomes.RAST.CDS.451 or Vibrionaceae_NWS_MAG_00017__testmultiplegenomes.RAST.CDS.1373 or Vibrionaceae_NWS_MAG_00017__testmultiplegenomes.RAST.CDS.1563.
- S-Adenosyl-L-methionine + pre1 <=> S-Adenosyl-L-homocysteine + Dihydrosirohydrochlorin in the cytosol. S adenosyl L methionine precorrin 1 C methyltransferase (EC 2.1.1.107), encoded by Vibrionaceae_NWS_MAG_00017__testmultiplegenomes.RAST.CDS.451 or Vibrionaceae_NWS_MAG_00017__testmultiplegenomes.RAST.CDS.1563 or Vibrionaceae_NWS_MAG_00017__testmultiplegenomes.RAST.CDS.1373.

long-chain fatty acid activation
- ATP + CoA + Tetradecanoate (n-C14:0) => H+ + Diphosphate + AMP + Tetradecanoyl-CoA (n-C14:0CoA) in the cytosol. acyl coenzyme A ligase (EC 6.2.1.3), encoded by Vibrionaceae_NWS_MAG_00017__testmultiplegenomes.RAST.CDS.3222 or Vibrionaceae_NWS_MAG_00017__testmultiplegenomes.RAST.CDS.1790 or Vibrionaceae_NWS_MAG_00017__testmultiplegenomes.RAST.CDS.1011.
- ATP + CoA + Octadecanoate (n-C18:0) => H+ + Diphosphate + AMP + Stearoyl-CoA (n-C18:0CoA) in the cytosol. acyl coenzyme A ligase (EC 6.2.1.3), encoded by Vibrionaceae_NWS_MAG_00017__testmultiplegenomes.RAST.CDS.1011 or Vibrionaceae_NWS_MAG_00017__testmultiplegenomes.RAST.CDS.3222 or Vibrionaceae_NWS_MAG_00017__testmultiplegenomes.RAST.CDS.1790.

Lipoic acid metabolism
- ATP + Lipoate => Diphosphate + Lipoyl-AMP(1-) in the cytosol. ATP lipoate adenylyltransferase (EC 2.7.7.63), encoded by Vibrionaceae_NWS_MAG_00017__testmultiplegenomes.RAST.CDS.2903.
- ATP + Lipoate => Diphosphate + Lipoyl-AMP(1-) in the cytosol. ATP lipoate adenylyltransferase (EC 2.7.7.63), encoded by Vibrionaceae_NWS_MAG_00017__testmultiplegenomes.RAST.CDS.2903.

Geraniol degradation
- 3hgcoa <=> Acetate + 7moonlcoa in the cytosol. 3 hydroxy 3 4 methylpent 3 en 1 ylglutaryl CoA acetate lyase 7 methyl 3 oxooct 6 enoyl CoA forming (EC 4.1.3.26, 4.1.3.4), encoded by Vibrionaceae_NWS_MAG_00017__testmultiplegenomes.RAST.CDS.715.

9-decynoate biosynthesis
- ATP + ACP + Decanoate (n-C10:0) => H+ + Diphosphate + AMP + Decanoyl-ACP (n-C10:0ACP) in the cytosol. acyl acyl carrier protein synthetase n C10 0 (EC 6.2.1.20), encoded by Vibrionaceae_NWS_MAG_00017__testmultiplegenomes.RAST.CDS.2693 or Vibrionaceae_NWS_MAG_00017__testmultiplegenomes.RAST.CDS.2896.

enterobacterial common antigen biosynthesis
- UDP-N-acetyl-D-glucosamine + Undecaprenyl phosphate <=> UMP + Undecaprenyl diphospho N-acetyl-glucosamine in the cytosol. UDP N acetyl D glucosamine undecaprenyl phosphate N acetyl D glucosamine phosphotransferase (EC 2.7.8.33), encoded by Vibrionaceae_NWS_MAG_00017__testmultiplegenomes.RAST.CDS.716.

ATP biosynthesis
- ADP [cytosol] + Phosphate [cytosol] + 4 H+ [extracellular space] <=> ATP [cytosol] + H2O [cytosol] + 3 H+ [cytosol]. F1 ATPase (EC 3.6.3.14, 7.1.2.2), encoded by Vibrionaceae_NWS_MAG_00017__testmultiplegenomes.RAST.CDS.2591 or Vibrionaceae_NWS_MAG_00017__testmultiplegenomes.RAST.CDS.2592 or ((Vibrionaceae_NWS_MAG_00017__testmultiplegenomes.RAST.CDS.2912 or Vibrionaceae_NWS_MAG_00017__testmultiplegenomes.RAST.CDS.1116) and (Vibrionaceae_NWS_MAG_00017__testmultiplegenomes.RAST.CDS.2589 or Vibrionaceae_NWS_MAG_00017__testmultiplegenomes.RAST.CDS.2909) and Vibrionaceae_NWS_MAG_00017__testmultiplegenomes.RAST.CDS.2910 and Vibrionaceae_NWS_MAG_00017__testmultiplegenomes.RAST.CDS.2594 and Vibrionaceae_NWS_MAG_00017__testmultiplegenomes.RAST.CDS.2911 and Vibrionaceae_NWS_MAG_00017__testmultiplegenomes.RAST.CDS.2590) or Vibrionaceae_NWS_MAG_00017__testmultiplegenomes.RAST.CDS.2593.

superpathway of histidine, purine, and pyrimidine biosynthesis
- dhor_S + Ubiquinone-8 => Orotate + Ubiquinol-8 in the cytosol. S dihydroorotate quinone oxidoreductase (EC 1.3.3.1, 1.3.5.2), encoded by Vibrionaceae_NWS_MAG_00017__testmultiplegenomes.RAST.CDS.3021.

sporopollenin precursors biosynthesis
- H2O + Dodecanoyl-CoA (n-C12:0CoA) => H+ + CoA + Dodecanoate (n-C12:0) in the cytosol. lauroyl CoA hydrolase (EC 3.1.2.2), encoded by Vibrionaceae_NWS_MAG_00017__testmultiplegenomes.RAST.CDS.3217.

Biosynthesis of unsaturated fatty acids
- H2O + Stearoyl-CoA (n-C18:0CoA) => H+ + CoA + Octadecanoate (n-C18:0) in the cytosol. Stearoyl CoA hydrolase (EC 3.1.2.2), encoded by Vibrionaceae_NWS_MAG_00017__testmultiplegenomes.RAST.CDS.3217.

mixed acid fermentation
- H+ + Formate => CO2 + Hydrogen in the cytosol. FHLMULTI RXNc, encoded by Vibrionaceae_NWS_MAG_00017__testmultiplegenomes.RAST.CDS.602 or Vibrionaceae_NWS_MAG_00017__testmultiplegenomes.RAST.CDS.531 or Vibrionaceae_NWS_MAG_00017__testmultiplegenomes.RAST.CDS.530 or Vibrionaceae_NWS_MAG_00017__testmultiplegenomes.RAST.CDS.207.

Lipid A-core biosynthesis (E. coli K-12)
- 3 H+ + ADP-L-glycero-D-manno-heptose + KDO(2)-lipid (A) <=> ADP + Heptosyl-kdo2-lipidA in the cytosol. RXN0 5118c (EC 2.4.-.-), encoded by Vibrionaceae_NWS_MAG_00017__testmultiplegenomes.RAST.CDS.981.
- ADP-L-glycero-D-manno-heptose + Heptosyl-kdo2-lipidA <=> ADP + Heptosyl-heptosyl-kdo2-lipidA in the cytosol. RXN0 5061c (EC 2.-.-.-), encoded by Vibrionaceae_NWS_MAG_00017__testmultiplegenomes.RAST.CDS.982.

superpathway of methylglyoxal degradation
- D-Lactate + Ubiquinone-8 => Pyruvate + Ubiquinol-8 in the cytosol. DLACTDEHYDROGFAD RXNcmetaexpCPD 9956 (EC 1.1.-.-, 1.1.2.4, 1.1.5.-), encoded by Vibrionaceae_NWS_MAG_00017__testmultiplegenomes.RAST.CDS.2414.

aerobic respiration I (cytochrome c)
- H+ + NADH + Ubiquinone-8 => NAD+ + Ubiquinol-8 in the cytosol. dihydronicotinamide adenine dinucleotide coenzyme Q reductase (EC 1.6.5.2, 1.6.5.3, 1.6.5.9), encoded by (Vibrionaceae_NWS_MAG_00017__testmultiplegenomes.RAST.CDS.1944 or Vibrionaceae_NWS_MAG_00017__testmultiplegenomes.RAST.CDS.1842 or Vibrionaceae_NWS_MAG_00017__testmultiplegenomes.RAST.CDS.10) or (Vibrionaceae_NWS_MAG_00017__testmultiplegenomes.RAST.CDS.2547 or Vibrionaceae_NWS_MAG_00017__testmultiplegenomes.RAST.CDS.3205).
- Succinate + Ubiquinone-8 => Fumarate + Ubiquinol-8 in the cytosol. fumarate reductase complex ie FRD involved in anaerobic respiration repressed in aerobic respiration (EC 1.3.5.1, 1.3.99.1), encoded by (Vibrionaceae_NWS_MAG_00017__testmultiplegenomes.RAST.CDS.1328 or Vibrionaceae_NWS_MAG_00017__testmultiplegenomes.RAST.CDS.1329) or (Vibrionaceae_NWS_MAG_00017__testmultiplegenomes.RAST.CDS.1480 and Vibrionaceae_NWS_MAG_00017__testmultiplegenomes.RAST.CDS.1479 and Vibrionaceae_NWS_MAG_00017__testmultiplegenomes.RAST.CDS.1325 and Vibrionaceae_NWS_MAG_00017__testmultiplegenomes.RAST.CDS.1326) or Vibrionaceae_NWS_MAG_00017__testmultiplegenomes.RAST.CDS.2705 or Vibrionaceae_NWS_MAG_00017__testmultiplegenomes.RAST.CDS.2706 or Vibrionaceae_NWS_MAG_00017__testmultiplegenomes.RAST.CDS.1327.

superpathway of phospholipid biosynthesis I (bacteria)
- Glycerol 3-phosphate + Stearoyl-CoA (n-C18:0CoA) => CoA + 1-octadecanoyl-sn-glycerol 3-phosphate in the cytosol. acyl CoA sn glycerol 3 phosphate 1 O acyltransferase (EC 2.3.1.15), encoded by Vibrionaceae_NWS_MAG_00017__testmultiplegenomes.RAST.CDS.2096.

heterolactic fermentation
- NAD+ + 6-Phospho-D-gluconate => CO2 + NADH + D-Ribulose 5-phosphate in the cytosol. RXN 3341c (EC 1.1.1.343, 1.1.1.44), encoded by Vibrionaceae_NWS_MAG_00017__testmultiplegenomes.RAST.CDS.970.

S-methyl-5'-thioadenosine degradation III
- H2O + H+ + 5-Methylthioadenosine => Ammonium + 5'-Deoxy-5'-methylthioinosine in the cytosol. S methyl 5 thioadenosine amidohydrolase (EC 3.5.4.31), encoded by Vibrionaceae_NWS_MAG_00017__testmultiplegenomes.RAST.CDS.167 or Vibrionaceae_NWS_MAG_00017__testmultiplegenomes.RAST.CDS.1468 or Vibrionaceae_NWS_MAG_00017__testmultiplegenomes.RAST.CDS.2944.

thiamine diphosphate biosynthesis I (E. coli)
- 2 H+ + 2-Methyl-4-amino-5-hydroxymethylpyrimidine diphosphate + 2-[(2R,5Z)-2-Carboxy-4-methylthiazol-5(2H)-ylidene]ethyl phosphate => Diphosphate + CO2 + Thiamin monophosphate in the cytosol. thiamin phosphate synthase (EC 2.5.1.3), encoded by Vibrionaceae_NWS_MAG_00017__testmultiplegenomes.RAST.CDS.1071.

lipoate biosynthesis and incorporation III (Bacillus)
- Octanoyl-ACP (n-C8:0ACP) + Gcv-H <=> H+ + ACP + N(6)-octanoyl-L-lysine residue in the cytosol. octanoyl GcvH transferase (EC 2.3.1.181), encoded by Vibrionaceae_NWS_MAG_00017__testmultiplegenomes.RAST.CDS.225.

L-lysine degradation VII
- Hydrogen peroxide + 6-Amino-2-oxohexanoate => H2O + CO2 + 5-Aminopentanoate in the cytosol. RXN 8243c, encoded by unknown gene.

thiazole biosynthesis II (aerobic bacteria)
- Diphosphate + Adenylated-ThiS-Proteins => ATP + C-terminal Gly-Gly residue in the cytosol. ATP ThiS adenylyltransferase (EC 2.7.7.73, 2.7.7.M15), encoded by Vibrionaceae_NWS_MAG_00017__testmultiplegenomes.RAST.CDS.1070.
- 2 H2O + H+ + 2-[(2R,5Z)-2-Carboxy-4-methylthiazol-5(2H)-ylidene]ethyl phosphate + C-terminal Gly-Gly residue => 1-deoxy-D-xylulose 5-phosphate + imogly + C-terminal Gly-NH-CH(2)-C(O)SH residue in the cytosol. thiazole synthase (EC 2.8.1.10), encoded by Vibrionaceae_NWS_MAG_00017__testmultiplegenomes.RAST.CDS.1068.

guanylyl molybdenum cofactor biosynthesis
- GTP + Mo-molybdopterin <=> Diphosphate + MGD in the cytosol. MobA (EC 2.7.7.77), encoded by Vibrionaceae_NWS_MAG_00017__testmultiplegenomes.RAST.CDS.1763.

glycogen degradation I
- Phosphate + Maltotetraose => D-Glucose 1-phosphate + Maltotriose in the cytosol. maltodextrin phosphorylase (EC 2.4.1.1), encoded by Vibrionaceae_NWS_MAG_00017__testmultiplegenomes.RAST.CDS.3289 or Vibrionaceae_NWS_MAG_00017__testmultiplegenomes.RAST.CDS.1649.

biotin biosynthesis II
- L-Lysine + 8-Amino-7-oxononanoate <=> 7,8-Diaminononanoate + L 2 Aminoadipate 6 semialdehyde in the cytosol. L lysine 8 amino 7 oxononanoate aminotransferase (EC 2.6.1.105), encoded by Vibrionaceae_NWS_MAG_00017__testmultiplegenomes.RAST.CDS.1060.

bis(guanylyl molybdenum cofactor) biosynthesis
- H+ + M02488 + Mo-molybdopterin <=> H2O + bis(molybdenum cofactor) in the cytosol. R_rxn41683, encoded by Vibrionaceae_NWS_MAG_00017__testmultiplegenomes.RAST.CDS.1763.
- 2 GTP + bis(molybdenum cofactor) <=> 2 Diphosphate + bis(guanylyl molybdopterin) cofactor in the cytosol. R_rxn44539 (EC 2.7.7.77), encoded by Vibrionaceae_NWS_MAG_00017__testmultiplegenomes.RAST.CDS.1763.

thiazole biosynthesis I (facultative anaerobic bacteria)
- NADPH + S-Adenosyl-L-methionine + L-Tyrosine <=> NADP+ + L-Methionine + 5'-Deoxyadenosine + imogly + P-Cresol in the cytosol. R_rxn42709 (EC 4.1.99.19), encoded by Vibrionaceae_NWS_MAG_00017__testmultiplegenomes.RAST.CDS.1067.

methylerythritol phosphate pathway I
- H2O + 1-hydroxy-2-methyl-2-(E)-butenyl 4-diphosphate + Oxidized-flavodoxins <=> 2 H+ + 2-C-methyl-D-erythritol 2,4-cyclodiphosphate + Reduced-flavodoxins in the cytosol. R_rxn43581 (EC 1.17.7.3), encoded by Vibrionaceae_NWS_MAG_00017__testmultiplegenomes.RAST.CDS.408 or Vibrionaceae_NWS_MAG_00017__testmultiplegenomes.RAST.CDS.2818.

methanogenesis from H2 and CO2
- H2O + 2 Oxidized ferredoxin + Formyl-methanofurans <=> H+ + CO2 + 2 Reduced ferredoxin + Methanofurans in the cytosol. R_rxn46184 (EC 1.2.7.12), encoded by Vibrionaceae_NWS_MAG_00017__testmultiplegenomes.RAST.CDS.1357 or Vibrionaceae_NWS_MAG_00017__testmultiplegenomes.RAST.CDS.2083.